1357994.3 (emmamglass/Bacterial_Pathogens_GENRE_Database): Purine metabolism
Organism: Campylobacter jejuni subsp. jejuni 00-2425
75 reactions and 78 genes.
The model file names no subsystems; reactions are grouped by the subsystem or pathway that their identifiers have in BiGG, VMH, KEGG or MetaCyc, so a group may be only a fragment of its pathway.
The model names genes by KEGG entries, such as rag:B739_1498. These are probably homologs, not this organism's own genes.

reaction | equation | compartment | EC | gene rule | PMID
Deoxyadenosine 5'-Triphosphate:Dna Deoxynucleotidyltransferase (Dna-Directed) | PPi → dATP | cytosol | 2.7.7.7 | rag:B739_1498 or cje:Cj0718 or cjej:N564_00002 or cje:Cj0452 or tsu:Tresu_0136 or cje:Cj0584 or cpo:COPRO5265_0458 or neq:NEQ068 or cje:Cj0338c or cjej:N564_00617 or rgn:RGna_12450 or sti:Sthe_0940 or cji:CJSA_1097 | -
Dadp Phosphotransferase | ATP + dADP ⇌ ADP + dATP | cytosol | 2.7.4.6 | cje:Cj0332c | -
dATP:pyruvate 2-O-phosphotransferase | Phosphoenolpyruvate + H+ + dADP ⇌ Pyruvate + dATP | cytosol | 2.7.1.40 | cje:Cj0392c | -
GTP:pyruvate 2-O-phosphotransferase | GDP + Phosphoenolpyruvate + H+ ⇌ Pyruvate + GTP | cytosol | 2.7.1.40 | cje:Cj0392c | -
dATP:pyruvate O2-phosphotransferase | Phosphoenolpyruvate + H+ + dGDP ⇌ Pyruvate + dGTP | cytosol | 2.7.1.40 | cje:Cj0392c | -
Dgdp Phosphotransferase | dGDP + ATP ⇌ ADP + dGTP | cytosol | 2.7.4.6 | cje:Cj0332c | -
2'-Deoxyguanosine 5'-triphosphate diphosphohydrolase | H2O + dGTP → PPi + 2 H+ + dGMP | cytosol | 3.6.1.-, 3.6.1.19 | cje:Cj1374c | -
2'-Deoxyguanosine 5'-monophosphate phosphohydrolase | dGMP + H2O → Deoxyguanosine + Phosphate | cytosol | 3.1.3.5 | cje:Cj0293 or fsa:C5Q98_00870 | -
Dgmp Phosphotransferase | ATP + H+ + dGMP ⇌ ADP + dGDP | cytosol | 2.7.4.12, 2.7.4.8 | cjs:CJS3_1219 | -
2'-Deoxyguanosine 5'-diphosphate:oxidized-thioredoxin | GDP + trdrd ⇌ H2O + dGDP + trdox | cytosol | 1.17.4.1 | cje:Cj0024 or cje:Cj0231c | -
2'-Deoxyadenosine 5'-diphosphate:oxidized-thioredoxin | ADP + trdrd ⇌ H2O + dADP + trdox | cytosol | 1.17.4.1 | cje:Cj0024 or cje:Cj0231c | -
Atp:Damp Phosphotransferase | dAMP + ATP + H+ ⇌ dADP + ADP | cytosol | 2.7.4.11, 2.7.4.3 | cje:Cj0639c | -
Deoxyguanosine 5'-Triphosphate:Dna Deoxynucleotidyltransferase (Dna-Directed) | PPi → dGTP | cytosol | 2.7.7.7 | rag:B739_1498 or cje:Cj0718 or cjej:N564_00002 or cje:Cj0452 or tsu:Tresu_0136 or cje:Cj0584 or cpo:COPRO5265_0458 or neq:NEQ068 or cje:Cj0338c or cjej:N564_00617 or rgn:RGna_12450 or sti:Sthe_0940 or cji:CJSA_1097 | -
Phosphoribosylaminoimidazole-Succinocarboxamide Synthetase | L-Aspartate + 5'-Phosphoribosyl-4-carboxy-5-aminoimidazole + ATP → ADP + Phosphate + SAICAR + 2 H+ | cytosol | 6.3.2.6 | cje:Cj0512 | -
6-N-(1,2-Dicarboxyethyl)Amp Amp-Lyase | SAICAR ⇌ Fumarate + AICAR | cytosol | 4.3.2.2 | cje:Cj0023 or cje:Cj1394 | -
6-N-(1,2-dicarboxyethyl)AMP AMP-lyase | Adenylosuccinate ⇌ AMP + Fumarate | cytosol | 4.3.2.2 | cje:Cj0023 or cje:Cj1394 | -
10-Formyltetrahydrofolate:5'-phosphoribosyl-5-amino-4- | 10-Formyltetrahydrofolate + AICAR ⇌ FAICAR + Tetrahydrofolate | cytosol | 2.1.2.3 | cje:Cj0953c | -
Phosphoribosylglycinamide Formyltransferase | 10-Formyltetrahydrofolate + GAR ⇌ H+ + Tetrahydrofolate + N-Formyl-GAR | cytosol | 2.1.2.2 | cji:CJSA_0177 | -
Phosphoribosylformylglycinamidine Synthase | N-Formyl-GAR + H2O + ATP + L-Glutamine → ADP + Phosphate + L-Glutamate + H+ + 5'-Phosphoribosylformylglycinamidine | cytosol | 6.3.5.3 | tnr:Thena_1233 | -
Phosphoribosylformylglycinamidine Cyclo-Ligase | 5'-Phosphoribosylformylglycinamidine + ATP ⇌ ADP + Phosphate + H+ + AIR | cytosol | 6.3.3.1 | cje:Cj1529c | -
IMP 1,2-hydrolase (decyclizing) | FAICAR → H2O + IMP | cytosol | 2.1.2.3, 3.5.4.10 | cje:Cj0953c | -
IMP dehydrogenase | IMP + H2O + NAD ⇌ XMP + NADH + H+ | cytosol | 1.1.1.205 | cju:C8J_0999 or net:Neut_2250 | -
Xanthosine 5'-Phosphate Phosphohydrolase | H2O + XMP → Xanthosine + Phosphate | cytosol | 3.1.3.5 | cje:Cj0293 | -
RXN0-363 | H2O + Xanthosine ⇌ D-Ribose + XAN | cytosol | 3.2.2.1, 3.2.2.8 | cln:UPTC3659_1553 | -
Xmp:Pyrophosphate Phosphoribosyltransferase | PRPP + XAN → PPi + H+ + XMP | cytosol | 2.4.2.22, 2.4.2.8 | cje:Cj1370 | -
Gmp Synthetase | ATP + NH3 + XMP → PPi + AMP + 3 H+ + GMP | cytosol | 6.3.4.1, 6.3.5.2 | cje:Cj1248 | -
5'-AMP nucleotidase | GMP + H2O ⇌ Guanosine + Phosphate | cytosol | 3.1.3.5 | cje:Cj0293 | -
Guanosine ribohydrolase | H2O + Guanosine ⇌ Guanine + beta-D-Ribofuranose | cytosol | 3.2.2.1 | cln:UPTC3659_1553 | -
Diphosphate 5-Phospho-Alpha-D-Ribosyltransferase | PRPP + Guanine → PPi + H+ + GMP | cytosol | 2.4.2.22, 2.4.2.7, 2.4.2.8 | cje:Cj1370 or syf:Synpcc7942_2454 or cje:Cj0927 | -
Guanylate Kinase | ATP + H+ + GMP ⇌ ADP + GDP | cytosol | 2.7.4.8 | cjs:CJS3_1219 | -
Inosinase | H2O + Inosine ⇌ HYXN + beta-D-Ribofuranose | cytosol | 3.2.2.1, 3.2.2.2 | cln:UPTC3659_1553 | -
N-Ribosyladenine Ribohydrolase | H2O + Adenosine ⇌ Adenine + beta-D-Ribofuranose | cytosol | 3.2.2.1, 3.2.2.7 | cln:UPTC3659_1553 | -
Amp Phosphoribohydrolase | H2O + AMP ⇌ alpha-D-Ribose 5-phosphate + Adenine | cytosol | 3.2.2.4 | gni:GNIT_2476 | -
ADENPRIBOSYLTRAN-RXN | PRPP + Adenine → PPi + AMP + H+ | cytosol | 2.4.2.7, 2.4.2.8 | syf:Synpcc7942_2454 or cje:Cj0927 | -
GMP synthase | H2O + ATP + L-Glutamine + XMP → PPi + AMP + L-Glutamate + 3 H+ + GMP | cytosol | 6.3.5.2 | cje:Cj1248 | -
5'-AMP nucleotidase | H2O + IMP ⇌ Inosine + Phosphate | cytosol | 3.1.3.5, 3.1.3.99 | cje:Cj0293 | -
ADENYLOSUCCINATE-SYNTHASE-RXN | GTP + L-Aspartate + IMP → Adenylosuccinate + Phosphate + GDP + 2 H+ | cytosol | 6.3.4.4 | cje:Cj1498c | -
Adenylokinase | ATP + AMP + H+ ⇌ 2 ADP | cytosol | 2.7.4.3 | cje:Cj0639c | -
3.6.4.9-RXN | H2O + ATP → ADP + Phosphate + H+ | cytosol | 3.6.1.15, 3.6.1.3, 3.6.1.5 | cjej:N564_01119 or csq:CSCA_1047 or aaxa:NCTC10138_00241 or cjej:N564_01123 | -
Adp-Ribose Pyrophosphatase | ADPribose + H2O → ribose-5-phosphate + AMP + 2 H+ | cytosol | 3.6.1.-, 3.6.1.13, 3.6.1.21 | fgi:OP10G_3799 | -
Gtp Diphosphokinase | GTP + ATP ⇌ Guanosine 5'-triphosphate,3'-diphosphate + AMP + 2 H+ | cytosol | 2.7.6.5 | cje:Cj1272c | -
Guanosine-5'-Triphosphate,3'-Diphosphate Pyrophosphatase | H2O + Guanosine 5'-triphosphate,3'-diphosphate → Phosphate + H+ + Guanosine 3',5'-bis(diphosphate) | cytosol | 3.6.1.11, 3.6.1.40 | cjej:N564_01200 or cji:CJSA_0327 | -
Guanosine-3',5'-bis(diphosphate) 3'-pyrophosphohydrolase | Guanosine 3',5'-bis(diphosphate) + H2O → GDP + PPi | cytosol | 3.1.7.2 | cje:Cj1272c | -
Bis(5'-Adenosyl)-Triphosphatase | ApppA + H2O → ADP + AMP + H+ | cytosol | 3.6.1.29 | kba:A0U89_01885 | -
ATP:IDP phosphotransferase | IDP + ATP ⇌ ITP + ADP | cytosol | 2.7.4.6 | cje:Cj0332c | -
Inosine 5'-triphosphate pyrophosphohydrolase | H2O + ITP → PPi + 2 H+ + IMP | cytosol | 3.6.1.-, 3.6.1.19, 3.6.1.8 | cje:Cj1374c | -
ATP:ADP phosphatransferase | → | several | - | cje:Cj0332c | - Closed in the default model.
Gdp Phosphotransferase | ATP + GDP ⇌ ADP + GTP | cytosol | 2.7.4.6 | cje:Cj0332c | -
Atp:Didp Phosphotransferase | dIDP + ATP ⇌ dITP + ADP | cytosol | 2.7.4.6 | cje:Cj0332c | -
2'-Deoxyinosine-5'-triphosphate pyrophosphohydrolase | H2O + dITP → dIMP + PPi + 2 H+ | cytosol | 3.6.1.-, 3.6.1.19 | cje:Cj1374c | -
Sulfate Adenylyltransferase | PPi + APS → ATP + Sulfate | cytosol | 2.7.7.4 | ant:Arnit_3091 or taz:TREAZ_1731 or cad:Curi_c25190 or ccoi:YSU_00810 or cje:Cj1609 or esa:ESA_00540 or bju:BJ6T_83700 or pmob:HG718_01310 or nap:C3L23_08650 | -
5'-Nucleotidase | H2O + AMP → Adenosine + Phosphate | cytosol | 3.1.3.5 | cje:Cj0293 | -
Polyribonucleotide:Phosphate Guanylyltransferase | Phosphate → GDP | cytosol | 2.7.7.8 | cje:Cj1253 | -
Polyribonucleotide:Phosphate Adenylyltransferase | Phosphate → ADP | cytosol | 2.7.7.8 | cje:Cj1253 | -
5-carboxyamino-1-(5-phospho-D-ribosyl)imidazole carboxymutase | 5'-Phosphoribosyl-4-carboxy-5-aminoimidazole → 5-phosphoribosyl-5-carboxyaminoimidazole + H+ | cytosol | 5.4.99.18 | cje:Cj0702 | -
APS:ATP adenylyltransferase | ATP + APS → AppppA + Sulfate + H+ | cytosol | 2.7.7.53 | cjb:BN148_0499 or mets:DK389_12320 | -
Bis(5'-Nucleosyl)-Tetraphosphatase (Symmetrical) | H2O + AppppA ⇌ 2 ADP | cytosol | 3.6.1.41 | agu:AS4_07790 | -
P1,P4-Bis(5'-Adenosyl)-Tetraphosphate Adenylohydrolase | H2O + AppppA ⇌ ATP + AMP + H+ | cytosol | 3.6.1.17, 3.6.1.61 | nox:C5F49_07400 | -
ADP:ATP adenylyltransferase | ATP + ADP → Phosphate + H+ + AppppA | cytosol | 2.7.7.53 | cjb:BN148_0499 or mets:DK389_12320 | -
Adenylylsulfate Kinase | ATP + APS ⇌ ADP + 3-phosphoadenylylsulfate + H+ | cytosol | 2.7.1.25 | taz:TREAZ_1731 or cad:Curi_c25190 or ave:Arcve_1017 or bju:BJ6T_83700 or pmob:HG718_01310 | -
Hydroxyisourate Hydrolase | 5-Hydroxyisourate + H2O ⇌ 5-Hydroxy-2-oxo-4-ureido-2,5-dihydro-1H-imidazole-5-carboxylate + H+ | cytosol | 3.5.2.17 | cje:Cj0715 | -
Adenylate Cyclase, Nucleus | ATP → cAMP + PPi + H+ | cytosol | 4.6.1.1 | noh:G5V57_28390 or ter:Tery_3412 or len:LEP3755_10520 or dto:TOL2_C40630 or fpf:DCC35_19885 or lep:Lepto7376_4199 or sulr:B649_05835 | -
Adenosine 3',5'-Phosphate 5'-Nucleotidohydrolase, Nucleus | H2O + cAMP → AMP + H+ | cytosol | 3.1.4.17, 3.1.4.53 | nbv:T478_0418 | -
Guanylate Cyclase, Nucleus | GTP → cGMP + PPi + H+ | cytosol | 4.6.1.1, 4.6.1.2 | noh:G5V57_28390 or ter:Tery_3412 or len:LEP3755_10520 or dto:TOL2_C40630 or fpf:DCC35_19885 or lep:Lepto7376_4199 or sulr:B649_05835 | -
AMP polynucleotidylexotransferase | PPi → ATP | cytosol | 2.7.7.19, 2.7.7.48, 2.7.7.6 | cje:Cj1273c or cje:Cj0479 or cje:Cj1595 or cjej:N564_00465 | -
Gtp:Rna Guanylyltransferase (Dna-Directed) | PPi → GTP | cytosol | 2.7.7.48, 2.7.7.6 | cje:Cj1273c or cje:Cj0479 or cje:Cj1595 or cjej:N564_00465 | -
GTP diphosphohydrolase (diphosphate-forming) | H2O + GTP → PPi + 2 H+ + GMP | cytosol | 3.6.1.19, 3.6.1.8 | cje:Cj1374c | -
Glutamine Ribosylpyrophosphate 5-Phosphate Amidotransferase | H2O + L-Glutamine + PRPP → 5-Phosphoribosylamine + PPi + L-Glutamate + H+ | cytosol | 2.4.2.14 | cje:Cj0196c | -
Phosphoribosylglycinamide Synthetase | ATP + Glycine + 5-Phosphoribosylamine → GAR + ADP + Phosphate + H+ | cytosol | 6.3.4.13 | cje:Cj1250 | -
1-(5'-Phosphoribosyl)-5-Amino-4-Imidazolecarboxamide:Pyrophosphate Phosphoribosyltransferase | 5-Amino-4-imidazolecarboxyamide + PRPP → AICAR + PPi + H+ | cytosol | 2.4.2.7 | syf:Synpcc7942_2454 or cje:Cj0927 | -
P1,P4-Bis(5'-nucleosyl)-tetraphosphate nucleotidohydrolase | XppppX + H2O → H+ + XMP + XTP | cytosol | 3.6.1.17 | nox:C5F49_07400 | -
XTP pyrophosphohydrolase | XTP + H2O → PPi + 2 H+ + XMP | cytosol | 3.6.1.-, 3.6.1.19, 3.6.1.66 | cje:Cj1374c | -
Bis(5'-Nucleosyl)-Tetraphosphatase (Asymmetrical) | GppppG + H2O → GTP + H+ + GMP | cytosol | 3.6.1.17 | nox:C5F49_07400 | -
2'-Deoxyadenosine 5'-monophosphate phosphohydrolase | H2O + dAMP → Deoxyadenosine + Phosphate | cytosol | 3.1.3.5 | cje:Cj0293 or fsa:C5Q98_00870 | -
ATP:deoxyadenosine 5'-phosphotransferase | ATP + Deoxyadenosine ⇌ ADP + H+ + dAMP | cytosol | 2.7.1.76 | - | -

Genes: rag:B739_1498, cje:Cj0718, cjej:N564_00002, cje:Cj0452, tsu:Tresu_0136, cje:Cj0584, cpo:COPRO5265_0458, neq:NEQ068, cje:Cj0338c, cjej:N564_00617, rgn:RGna_12450, sti:Sthe_0940, cji:CJSA_1097, cje:Cj0512, cje:Cj0639c, cjej:N564_01119, csq:CSCA_1047, aaxa:NCTC10138_00241, cjej:N564_01123, fgi:OP10G_3799, cje:Cj1272c, kba:A0U89_01885, gni:GNIT_2476, cju:C8J_0999, net:Neut_2250, cje:Cj0332c, ant:Arnit_3091, taz:TREAZ_1731, cad:Curi_c25190, ccoi:YSU_00810, cje:Cj1609, esa:ESA_00540, bju:BJ6T_83700, pmob:HG718_01310, nap:C3L23_08650, cje:Cj0293, fsa:C5Q98_00870, cje:Cj1253, cje:Cj0702, cjb:BN148_0499, mets:DK389_12320, ave:Arcve_1017, agu:AS4_07790, cje:Cj0715, cje:Cj0024, cje:Cj0231c, cln:UPTC3659_1553, cje:Cj0392c, noh:G5V57_28390, ter:Tery_3412, len:LEP3755_10520, dto:TOL2_C40630, fpf:DCC35_19885, lep:Lepto7376_4199, sulr:B649_05835, cje:Cj1273c, cje:Cj0479, cje:Cj1595, cjej:N564_00465, cje:Cj1370, syf:Synpcc7942_2454, cje:Cj0927, cje:Cj1248, nbv:T478_0418, cje:Cj1498c, cje:Cj1374c, cje:Cj0196c, cje:Cj1529c, cjej:N564_01200, cji:CJSA_0327, cje:Cj0023, cje:Cj1394, cjs:CJS3_1219, tnr:Thena_1233, cje:Cj1250, nox:C5F49_07400, cje:Cj0953c, cji:CJSA_0177